One subsystem of RBA model of TFA model of The Consensus Genome-Scale Metabolic Model of Yeast (SchubertP/DeleteriousGenes), a genome-scale metabolic model of Saccharomyces cerevisiae S288C: 8 reactions and 1 gene.

1. leukotriene A4 hydrolase, EC 3.3.2.6
   H2O + leukotriene A4 => leukotriene B4 + flux forward coupling for R_LTA4H + fwd efficiency LTA4H_enzyme  (cytoplasm)
   Genes: LAP2
   Evidence: PMID 11601994
   KEGG R03057; MetaNetX MNXR107919

2. leukotriene A4 hydrolase (rev), EC 3.3.2.6
   leukotriene B4 => H2O + leukotriene A4 + flux reverse coupling for R_LTA4H + rev efficiency LTA4H_enzyme  (cytoplasm)
   Genes: LAP2
   Evidence: PMID 11601994
   KEGG R03057; MetaNetX MNXR107919

3. leukotriene A4 hydrolase, EC 3.3.2.6
   H2O + leukotriene A4 + rev efficiency r_0703_enzyme <=> (5S,6S)-di-HETE + fwd efficiency r_0703_enzyme  (cytoplasm)
   Genes: LAP2
   Evidence: PMID 11601994

4. leukotriene A4 hydrolase, EC 3.3.2.6
   H2O + leukotriene A4 + rev efficiency r_0705_enzyme <=> Delta(6)-trans,Delta(8)-cis-leukotriene B4 + fwd efficiency r_0705_enzyme  (cytoplasm)
   Genes: LAP2
   Evidence: PMID 11601994

5. leukotriene A4 hydrolase, EC 3.3.2.6
   H2O [nucleus] + leukotriene A4 [nucleus] + rev efficiency r_0704_enzyme [cytoplasm] <=> (5S,6S)-di-HETE [nucleus] + fwd efficiency r_0704_enzyme [cytoplasm]
   Genes: LAP2
   Evidence: PMID 11601994

6. leukotriene A4 hydrolase, EC 3.3.2.6
   H2O [nucleus] + leukotriene A4 [nucleus] + rev efficiency r_0706_enzyme [cytoplasm] <=> Delta(6)-trans,Delta(8)-cis-leukotriene B4 [nucleus] + fwd efficiency r_0706_enzyme [cytoplasm]
   Genes: LAP2
   Evidence: PMID 11601994

7. leukotriene A4 hydrolase, EC 3.3.2.6
   H2O [nucleus] + leukotriene A4 [nucleus] => leukotriene B4 [nucleus] + flux forward coupling for R_r_0708 [cytoplasm] + fwd efficiency r_0708_enzyme [cytoplasm]
   Genes: LAP2
   Evidence: PMID 11601994
   KEGG R03057; MetaNetX MNXR107919

8. leukotriene A4 hydrolase (rev), EC 3.3.2.6
   leukotriene B4 [nucleus] => H2O [nucleus] + leukotriene A4 [nucleus] + flux reverse coupling for R_r_0708 [cytoplasm] + rev efficiency r_0708_enzyme [cytoplasm]
   Genes: LAP2
   Evidence: PMID 11601994
   KEGG R03057; MetaNetX MNXR107919

Subsystem: Arachidonic acid metabolism